Pentose phosphate pathway in Streptococcus thermophilus MN ZLW 002
Subsystem of AGORA2 Streptococcus thermophilus MN ZLW 002, a genome-scale metabolic model of Streptococcus thermophilus MN ZLW 002, version 2.01. It holds 11 reactions and 17 genes.

- 6-Phospho-D-gluconate -> 2-Dehydro-3-deoxy-D-gluconate 6-phosphate + Water in the cytosol. 6-phosphogluconate dehydratase (EC 4.2.1.12), encoded by 1187956.3.1855_2.peg. MetaNetX MNXR1874.
- Sedoheptulose + ATP <-> Sedoheptulose 1-phosphate + ADP + proton in the cytosol. ATP:Sedoheptulose 1-Phosphotransferase (EC 2.7.1.3), encoded by Y1U_RS05395. KEGG R03819.
- alpha-D-Ribose 1-phosphate <-> alpha-D-Ribose 5-phosphate in the cytosol. Phosphopentomutase (EC 5.4.2.-, 5.4.2.2, 5.4.2.7), encoded by WP_014727445.1 or Y1U_RS04190. MetaNetX MNXR103115.
- ATP + alpha-D-Ribose 5-phosphate <-> AMP + proton + 5-Phospho-alpha-D-ribose 1-diphosphate in the cytosol. Phosphoribosylpyrophosphate Synthetase (EC 2.7.6.1), encoded by Y1U_RS06945 or Y1U_RS00215 or WP_002948994.1. MetaNetX MNXR103215.
- alpha-D-Ribose 5-phosphate <-> D-ribulose 5-phosphate(2-) in the cytosol. Ribose-5-Phosphate Isomerase (EC 5.3.1.6), encoded by 1187956.3.840_39.peg. MetaNetX MNXR104084.
- D-ribulose 5-phosphate(2-) <-> D-xylulose 5-phosphate(2-) in the cytosol. Ribulose 5-Phosphate 3-Epimerase (EC 5.1.3.1), encoded by (rpe [WP_002946609.1] or Y1U_RS08520) or (Y1U_RS03095 or Y1U_RS05950 or H0506_RS05710 [WP_011226149.1] or WP_011680922.1). KEGG R01529; MetaNetX MNXR104083.
- alpha-D-Ribose 5-phosphate + D-xylulose 5-phosphate(2-) <-> Glyceraldehyde 3-phosphate + Sedoheptulose 7-phosphate in the cytosol. Transketolase (EC 2.2.1.1), encoded by 1187956.3.306_42.peg. MetaNetX MNXR104868.
- D-Erythrose 4-phosphate + D-xylulose 5-phosphate(2-) <-> D-Fructose 6-phosphate + Glyceraldehyde 3-phosphate in the cytosol. Transketolase (EC 2.2.1.1), encoded by 1187956.3.306_42.peg. KEGG R01830; MetaNetX MNXR104869.
- ATP + Sedoheptulose 7-phosphate -> ADP + proton + Sedoheptulose 1,7-bisphosphate in the cytosol. ATPSedoheptulose 7-phosphate 1-phosphotransferase (EC 2.7.1.11), encoded by Y1U_RS05655. MetaNetX MNXR4174.
- Sedoheptulose 1,7-bisphosphate <-> Dihydroxyacetone phosphate + D-Erythrose 4-phosphate in the cytosol. Sedoheptulose 1,7-bisphosphate D-glyceraldehyde-3-phosphate-lyase (EC 4.1.2.13), encoded by Y1U_RS09100. MetaNetX MNXR2186.
- 2-Deoxy-D-ribose 1-phosphate <-> 2-deoxy-D-ribose 5-phosphate(2-) in the cytosol. 2-Deoxy-D-Ribose 1-Phosphate 1, 5-Phosphomutase Ec:5.4.2.7, encoded by WP_014727445.1 or Y1U_RS04190. MetaNetX MNXR4396.